Sphingomonas_phyllosphaerae_5_2_SEED_model (roschlec/phdproject): beta-Alanine metabolism
Organism: Sphingomonas phyllosphaerae
7 reactions and 12 genes.
The model file names no subsystems; reactions are grouped by the subsystem or pathway that their identifiers have in BiGG, VMH, KEGG or MetaCyc, so a group may be only a fragment of its pathway.

- NAD + CoA + 3-Oxopropanoate <=> NADH + CO2 + Acetyl-CoA in the cytosol_0. 3 Oxopropanoate NAD oxidoreductase decarboxylating CoA acetylating (EC 1.2.1.18, 1.2.1.27), encoded by fig|6666666.260994.peg.2753.
- H2O + N-Acetyl-beta-alanine <=> Acetate + beta-Alanine in the cytosol_0. N-Acetyl-beta-alanine amidohydrolase (EC 3.5.1.21), encoded by fig|6666666.260994.peg.2682.
- ATP + beta-Alanine + Pantoate => PPi + AMP + 2 H+ + PAN in the cytosol_0. Pantoate beta alanine ligase AMP forming (EC 6.3.2.1), encoded by fig|6666666.260994.peg.3250.
- CoA + 2 H+ + Hydracrylic acid <=> H2O + 3-Hydroxypropanoyl-CoA in the cytosol_0. rxn02261 (EC 3.1.2.4), encoded by fig|6666666.260994.peg.2750.
- 3-Hydroxypropanoyl-CoA <=> H2O + Acrylyl-CoA in the cytosol_0. 3-Hydroxypropionyl-CoA hydro-lyase (EC 4.2.1.116, 4.2.1.17), encoded by (fig|6666666.260994.peg.2749 or fig|6666666.260994.peg.2665 or fig|6666666.260994.peg.1467 or fig|6666666.260994.peg.561 or fig|6666666.260994.peg.948) or fig|6666666.260994.peg.2365.
- beta-Alanyl-CoA <=> NH3 + Acrylyl-CoA in the cytosol_0. beta alanyl CoA ammonia lyase acryloyl CoA forming (EC 4.3.1.6), encoded by fig|6666666.260994.peg.135.
- L-Aspartate + H+ => CO2 + beta-Alanine in the cytosol_0. L aspartate 1 carboxy lyase beta alanine forming (EC 4.1.1.11, 4.1.1.15), encoded by fig|6666666.260994.peg.2101.